Selenoamino acid metabolism in Enterococcus faecalis T11
Subsystem of AGORA2 Enterococcus faecalis T11, a genome-scale metabolic model of Enterococcus faecalis T11, version 2.01. It holds 5 reactions and 7 genes.

reaction | equation | compartment | EC | gene rule | PMID
Cystathionine Gamma-Lyase | Water + selenomethionine ⇌ 2-Oxobutanoate + Methaneselenol + Ammonium | cytosol | 4.4.1.1 | 565640.5.357.peg | -
Se-Adenosylselenohomocysteine Hydrolase | Water + Se-Adenosylselenohomocysteine → Adenosine + Selenohomocysteine | cytosol | 3.3.1.1 | EFMG_RS04500 or WP_002378999.1 | -
Selanocystathionine Beta-Synthase | Selenohomocysteine + L-serine → Water + Selenocystathionine | cytosol | 4.2.1.22 | EFMG_RS05545 | -
Selenophosphate Synthase | ATP + Water + Selenide → AMP + hydrogenphosphate + Selenophosphate | cytosol | 2.7.9.3 | EFMG_RS15035 | -
selenocysteine synthase | Selenophosphate + L-Seryl-tRNA(Sec) → proton + hydrogenphosphate + L-Selenocysteinyl-tRNA(Sec) | cytosol | 2.9.1.1 | WP_002384145.1 or EFMG_RS15275 | -